One subsystem of Path2Models BMID000000141245, a genome-scale metabolic model of Acidilobus saccharovorans (strain DSM 16705 / VKM B-2471 / 345-15): 3 reactions and 5 genes.
The model assigns no subsystems; reactions are grouped by the KEGG pathway of their KEGG reaction, so a group may be only a fragment of its pathway. Arrows are two-way because the pipeline did not curate directions.

1. R07763, EC 1.1.1.100
   H(+) + 3-Oxostearoyl-[acp] + NADPH ⇌ 3-Hydroxyoctadecanoyl-[acp] + NADP(+)  (intracellular)
   Genes: ASAC_RS02880 [ASAC_0563] or ASAC_RS04205 [ASAC_0840] or ASAC_RS06020 [ASAC_1187] or ASAC_RS07480 [ASAC_1478]

2. R07759, EC 1.1.1.-, 1.1.1.211, 1.1.1.330
   H(+) + 3-oxooctadecanoyl-CoA(4-) + NADPH ⇌ 3-hydroxyoctadecanoyl-CoA(4-) + NADP(+)  (intracellular)
   Genes: ASAC_RS02880 [ASAC_0563] or ASAC_RS04205 [ASAC_0840] or ASAC_RS06020 [ASAC_1187] or ASAC_RS07480 [ASAC_1478]

3. Palmitoyl-CoA hydrolase, EC 3.1.2.2, 3.1.2.22
   H2O + palmitoyl-CoA ⇌ H(+) + palmitate + CoA  (intracellular)
   Genes: ASAC_RS04665 [ASAC_0926]

Genes: ASAC_RS02880, ASAC_RS04205, ASAC_RS06020, ASAC_RS07480, ASAC_RS04665

Subsystem: Biosynthesis of unsaturated fatty acids